ammonia assimilation cycle III in an organism or community that the file does not name
Subsystem of bin_067 (David-Lee86/min-com-choc), a genome-scale metabolic model of an organism or community that the file does not name. It holds 3 reactions and 3 genes.

1. L-Glutamate:NADP+ oxidoreductase (deaminating)
   ammonia + 2-oxoglutarate + NADPH + 2 H+ → L-glutamate + NADP+ + H2O  (cytosol)

2. L-Glutamate:ammonia ligase (ADP-forming)
   ammonium + L-glutamate + ATP → H+ + L-glutamine + ADP + phosphate  (cytosol)
   Genes: (bin_067_contig8_55179_56498_-) or (bin_067_contig9_34043_35320_-) or (bin_067_contig4_642099_643442_-)

3. L-Glutamine amidohydrolase
   L-glutamine + H2O → L-glutamate + ammonia + H+  (cytosol)

Genes: bin_067_contig8_55179_56498_-, bin_067_contig9_34043_35320_-, bin_067_contig4_642099_643442_-